Heme synthesis in Listeria monocytogenes
Subsystem of Listeria_monocytogenes_SLCC_7179 (opencobra/cobratoolbox), a genome-scale metabolic model of Listeria monocytogenes. It holds 10 reactions and 11 genes.

- L-Glutamate 1-semialdehyde <-> 5-Amino-4-oxopentanoate in the cytosol. glutamate-1-semialdehyde aminotransferase (EC 5.4.3.8), encoded by 879090.7.peg.1530 or 879090.7.peg.1661.
- 2 5-Amino-4-oxopentanoate -> 2 Water + proton + Porphobilinogen in the cytosol. porphobilinogen synthase (EC 4.2.1.24), encoded by 879090.7.peg.1531.
- Water + 4 Porphobilinogen -> 4 Ammonium + Hydroxymethylbilane in the cytosol. hydroxymethylbilane synthase (EC 2.5.1.61, 4.3.1.8), encoded by 879090.7.peg.1533.
- Hydroxymethylbilane -> Water + Uroporphyrinogen III in the cytosol. uroporphyrinogen-III synthase (EC 4.2.1.75), encoded by 879090.7.peg.1532 or 879090.7.peg.1172.
- 4 proton + Uroporphyrinogen III -> 4 carbon dioxide + Coproporphyrinogen III in the cytosol. uroporphyrinogen decarboxylase (uroporphyrinogen III) (EC 4.1.1.37), encoded by 879090.7.peg.2195.
- 2 proton + O2 + Coproporphyrinogen III -> 2 Water + 2 carbon dioxide + Protoporphyrinogen IX in the cytosol. coproporphyrinogen oxidase (O2 required) (EC 1.3.3.3), encoded by 879090.7.peg.1451.
- 3 O2 + 2 Protoporphyrinogen IX -> 6 Water + 2 Protoporphyrin in the cytosol. protoporphyrin hydrolase, encoded by 879090.7.peg.866.
- Fe2+ + Protoporphyrin -> 2 proton + Protoheme in the cytosol. Ferrochelatase, cytosol, encoded by 879090.7.peg.2194.
- Water + Protoheme + Farnesyl diphosphate -> Diphosphate + Heme O in the cytosol. Heme O synthase (EC 2.5.1.-), encoded by 879090.7.peg.2035.
- 4 proton + UroporphyrinogenI -> 4 carbon dioxide + Coproporphyrinogen I in the cytosol. uroporphyrinogen decarboxylase (uroporphyrinogen I), encoded by 879090.7.peg.2195.

Genes: 879090.7.peg.1451, 879090.7.peg.2194, 879090.7.peg.1530, 879090.7.peg.1661, 879090.7.peg.2035, 879090.7.peg.1533, 879090.7.peg.1531, 879090.7.peg.866, 879090.7.peg.1532, 879090.7.peg.1172, 879090.7.peg.2195